1234 (emmaatlls/git_repository_emma): Pentose phosphate pathway
Organism: an organism or community that the file does not name
13 reactions and 13 genes.
The model file names no subsystems; reactions are grouped by the subsystem or pathway that their identifiers have in BiGG, VMH, KEGG or MetaCyc, so a group may be only a fragment of its pathway.

reaction | equation | compartment | EC | gene rule | PMID
Sedoheptulose 1,7-bisphosphate D-glyceraldehyde-3-phosphate-lyase | Sedoheptulose 1,7-bisphosphate ⇌ Dihydroxyacetone phosphate + D-Erythrose 4-phosphate | cytosol | 4.1.2.13 | ECPGAH_05593 | -
Transaldolase | Glyceraldehyde 3-phosphate + Sedoheptulose 7-phosphate ⇌ D-Erythrose 4-phosphate + D-Fructose 6-phosphate | cytosol | 2.2.1.2 | ECPGAH_02624 | -
Transketolase | D-Erythrose 4-phosphate + D-Xylulose 5-phosphate ⇌ D-Fructose 6-phosphate + Glyceraldehyde 3-phosphate | cytosol | 2.2.1.1 | ECPGAH_02821 or (ECPGAH_05996 and ECPGAH_05997) | -
Transketolase | Alpha-D-Ribose 5-phosphate + D-Xylulose 5-phosphate ⇌ Glyceraldehyde 3-phosphate + Sedoheptulose 7-phosphate | cytosol | 2.2.1.1 | ECPGAH_02821 or (ECPGAH_05996 and ECPGAH_05997) | -
Beta-D-Glucose-6-phosphate NADP+ 1-oxoreductase | Beta D glucose 6 phosphate + NADP+ → 6-phospho-D-glucono-1,5-lactone + H+ + NADPH | cytosol | 1.1.1.363, 1.1.1.49 | ECPGAH_01036 | -
Glucose 6-phosphate dehydrogenase | D-Glucose 6-phosphate + NADP+ ⇌ 6-phospho-D-glucono-1,5-lactone + H+ + NADPH | cytosol | 1.1.1.363, 1.1.1.49 | ECPGAH_01036 | -
6-phosphogluconolactonase | 6-phospho-D-glucono-1,5-lactone + H2O → 6-Phospho-D-gluconate + H+ | cytosol | 3.1.1.31 | ECPGAH_01037 | -
6-phosphogluconate dehydratase | 6-Phospho-D-gluconate → 2-Dehydro-3-deoxy-D-gluconate 6-phosphate + H2O | cytosol | 4.2.1.12 | ECPGAH_01038 | -
2-dehydro-3-deoxy-phosphogluconate aldolase | 2-Dehydro-3-deoxy-D-gluconate 6-phosphate → Glyceraldehyde 3-phosphate + Pyruvate | cytosol | 4.1.2.14, 4.1.2.55 | ECPGAH_02660 | -
Phosphogluconate dehydrogenase | 6-Phospho-D-gluconate + NADP+ → CO2 + NADPH + D-Ribulose 5-phosphate | cytosol | 1.1.1.351, 1.1.1.44 | ECPGAH_03821 | -
Ribulose 5-phosphate 3-epimerase | D-Ribulose 5-phosphate ⇌ D-Xylulose 5-phosphate | cytosol | 5.1.3.1 | ECPGAH_04051 | -
Phosphoketolase (xylulose-5-phosphate utilizing) | Phosphate + D-Xylulose 5-phosphate → Acetyl phosphate + Glyceraldehyde 3-phosphate + H2O | cytosol | - | ECPGAH_00977 | -
Ribose-5-phosphate isomerase | Alpha-D-Ribose 5-phosphate ⇌ D-Ribulose 5-phosphate | cytosol | 5.3.1.6 | ECPGAH_04109 | -

Genes: ECPGAH_02660, ECPGAH_01038, ECPGAH_05593, ECPGAH_01036, ECPGAH_03821, ECPGAH_01037, ECPGAH_00977, ECPGAH_04051, ECPGAH_04109, ECPGAH_02624, ECPGAH_02821, ECPGAH_05996, ECPGAH_05997